Path2Models BMID000000142306: Synthesis and degradation of ketone bodies
Organism: Sinorhizobium meliloti (strain SM11)
4 reactions and 9 genes.
The model assigns no subsystems; reactions are grouped by the KEGG pathway of their KEGG reaction, so a group may be only a fragment of its pathway. Arrows are two-way because the pipeline did not curate directions.

- (R)-3-hydroxybutanoate + NAD(+) <-> H(+) + NADH(2-) + acetoacetate in the intracellular. (R)-3-Hydroxybutanoate:NAD+ oxidoreductase (EC 1.1.1.30), encoded by SM11_pD0463.
- acetoacetate + acetyl-CoA(4-) <-> (3S)-3-hydroxy-3-methylglutaryl-CoA(5-) in the intracellular. (S)-3-hydroxy-3-methylglutaryl-CoA acetoacetate-lyase (acetyl-CoA-forming) (EC 4.1.3.4), encoded by SM11_pD0888.
- acetoacetate + succinyl-CoA(5-) <-> acetoacetyl-CoA(4-) + succinate(2-) in the intracellular. succinyl-CoA:acetoacetate CoA-transferase (EC 2.8.3.5), encoded by SM11_pC1216.
- CoA + acetoacetyl-CoA(4-) <-> 2 acetyl-CoA(4-) in the intracellular. Acetyl-CoA:acetyl-CoA C-acetyltransferase (EC 2.3.1.16, 2.3.1.9), encoded by SM11_chr0160 or SM11_chr0541 or SM11_chr1715 or SM11_chr3390 or SM11_pC0858 or SM11_pC1218.

Genes: SM11_chr0160, SM11_chr0541, SM11_chr1715, SM11_chr3390, SM11_pC0858, SM11_pC1218, SM11_pD0888, SM11_pD0463, SM11_pC1216